# Metabolic pathways - Lysobacter enzymogenes M497-1 (part 3 of 8)
KEGG pathway lem01100
Organism: Lysobacter enzymogenes M497-1 (Prokaryotes > Bacteria > other Gammaproteobacteria > Lysobacter)
Genes are placed on KEGG's reference pathway by orthology. The organism may not use every step.

Arginine biosynthesis, glutamate => acetylcitrulline => arginine (module M00845, complete in this genome):
(1) L-Glutamate <=> N-Acetyl-L-glutamate. Acetyl-CoA + L-Glutamate <=> CoA + N-Acetyl-L-glutamate (R00259, EC 2.3.1.1). Catalysed by bifunctional N-acetylglutamate synthase/kinase: argB (LEN_3145).
(2) N-Acetyl-L-glutamate <=> N-Acetyl-L-glutamate 5-phosphate. ATP + N-Acetyl-L-glutamate <=> ADP + N-Acetyl-L-glutamate 5-phosphate (R02649, EC 2.7.2.8). Catalysed by bifunctional N-acetylglutamate synthase/kinase: argB.
(3) N-Acetyl-L-glutamate 5-phosphate <=> N-Acetyl-L-glutamate 5-semialdehyde. N-Acetyl-L-glutamate 5-semialdehyde + Orthophosphate + NADP+ <=> N-Acetyl-L-glutamate 5-phosphate + NADPH + H+ (R03443, EC 1.2.1.38). Catalysed by N-acetyl-gamma-glutamyl-phosphate reductase: argC (LEN_3143).
(4) N-Acetyl-L-glutamate 5-semialdehyde <=> N-Acetylornithine. N-Acetylornithine + 2-Oxoglutarate <=> N-Acetyl-L-glutamate 5-semialdehyde + L-Glutamate (R02283, EC 2.6.1.11). Catalysed by acetylornithine/N-succinyldiaminopimelate aminotransferase: argD.
(5) N-Acetylornithine + Carbamoyl phosphate <=> N-Acetyl-L-citrulline. Carbamoyl phosphate + N-Acetylornithine <=> Orthophosphate + N-Acetyl-L-citrulline (R07245, EC 2.1.3.9). Catalysed by N-acetylornithine carbamoyltransferase: LEN_3148.
(6) N-Acetyl-L-citrulline <=> L-Citrulline. N-Acetyl-L-citrulline + H2O <=> Acetate + L-Citrulline (R09107, EC 3.5.1.16). Catalysed by acetylornithine deacetylase: LEN_3146.
(7) L-Citrulline + L-Aspartate <=> N-(L-Arginino)succinate. ATP + L-Citrulline + L-Aspartate <=> AMP + Diphosphate + N-(L-Arginino)succinate (R01954, EC 6.3.4.5). Catalysed by argininosuccinate synthase: argG (LEN_3147).
(8) N-(L-Arginino)succinate <=> L-Arginine + Fumarate. N-(L-Arginino)succinate <=> Fumarate + L-Arginine (R01086, EC 4.3.2.1). Catalysed by argininosuccinate lyase: argH (LEN_3141).

PreQ1 biosynthesis, GTP => 7-Aminomethyl-7-deazaguanine (module M00988, complete in this genome):
(1) GTP <=> Formamidopyrimidine nucleoside triphosphate. Reaction R00428 (folE, LEN_3161), as in step 1 of module M00126.
(2) Formamidopyrimidine nucleoside triphosphate <=> 2,5-Diaminopyrimidine nucleoside triphosphate. Reaction R05046 (folE, LEN_3161), as in step 2 of module M00126.
(3) 2,5-Diaminopyrimidine nucleoside triphosphate <=> 2,5-Diamino-6-(5'-triphosphoryl-3',4'-trihydroxy-2'-oxopentyl)-amino-4-oxopyrimidine. Reaction R05048 (folE, LEN_3161), as in step 3 of module M00126.
(4) 2,5-Diamino-6-(5'-triphosphoryl-3',4'-trihydroxy-2'-oxopentyl)-amino-4-oxopyrimidine <=> 7,8-Dihydroneopterin 3'-triphosphate. Reaction R04639 (folE, LEN_3161), as in step 4 of module M00126.
(5) 7,8-Dihydroneopterin 3'-triphosphate <=> 6-Carboxy-5,6,7,8-tetrahydropterin. 7,8-Dihydroneopterin 3'-triphosphate + H2O <=> 6-Carboxy-5,6,7,8-tetrahydropterin + Acetaldehyde + Triphosphate (R09959, EC 4.1.2.50). Catalysed by 6-pyruvoyltetrahydropterin/6-carboxytetrahydropterin synthase: LEN_4226.
(6) 6-Carboxy-5,6,7,8-tetrahydropterin <=> 7-Carboxy-7-carbaguanine. 6-Carboxy-5,6,7,8-tetrahydropterin <=> 7-Carboxy-7-carbaguanine + Ammonia (R10002, EC 4.3.99.3). Catalysed by 7-carboxy-7-deazaguanine synthase: LEN_1152.
(7) 7-Carboxy-7-carbaguanine <=> 7-Cyano-7-carbaguanine. 2 ATP + Ammonia + 7-Carboxy-7-carbaguanine <=> 2 AMP + 2 Diphosphate + 7-Cyano-7-carbaguanine (R09978, EC 6.3.4.20). Catalysed by 7-cyano-7-deazaguanine synthase: LEN_1155.
(8) 7-Cyano-7-carbaguanine <=> 7-Aminomethyl-7-carbaguanine. 7-Aminomethyl-7-carbaguanine + 2 NADP+ <=> 7-Cyano-7-carbaguanine + 2 NADPH + 2 H+ (R07605, EC 1.7.1.13). Catalysed by 7-cyano-7-deazaguanine reductase: LEN_0153.

Methylcitrate cycle (module M00982, complete in this genome):
(1) Oxaloacetate + Propanoyl-CoA <=> 2-Methylcitrate. 2-Methylcitrate + CoA <=> Propanoyl-CoA + Oxaloacetate + H2O (R00931, EC 2.3.3.5). Catalysed by 2-methylcitrate synthase: LEN_3644.
(2) 2-Methylcitrate <=> 2-Methyl-trans-aconitate. Reaction R11263. No gene is listed for this step.
(3) 2-Methyl-trans-aconitate <=> (Z)-But-2-ene-1,2,3-tricarboxylate. Reaction R11264. No gene is listed for this step.
  Alternative to steps 2-3: 2-Methylcitrate <=> (Z)-But-2-ene-1,2,3-tricarboxylate. 2-Methylcitrate <=> (Z)-But-2-ene-1,2,3-tricarboxylate + H2O (R04424, EC 4.2.1.79). Catalysed by 2-methylcitrate dehydratase: LEN_3630.
(4) (Z)-But-2-ene-1,2,3-tricarboxylate <=> (2S,3R)-3-Hydroxybutane-1,2,3-tricarboxylate. (2S,3R)-3-Hydroxybutane-1,2,3-tricarboxylate <=> (Z)-But-2-ene-1,2,3-tricarboxylate + H2O (R04425, EC 4.2.1.99). Catalysed by aconitate hydratase 2 / 2-methylisocitrate dehydratase: LEN_2746; aconitate hydratase A / 2-methylisocitrate dehydratase: acnA.
(5) (2S,3R)-3-Hydroxybutane-1,2,3-tricarboxylate <=> Succinate. (2S,3R)-3-Hydroxybutane-1,2,3-tricarboxylate <=> Pyruvate + Succinate (R00409, EC 4.1.3.30). Catalysed by isocitrate/methylisocitrate lyase: aceA (LEN_4720); methylisocitrate lyase: LEN_3645.
(6) Succinate <=> Fumarate. Reaction R02164 (sdhA, sdhB, sdhC, sdhD), as in step 8 of module M00009.
(7) Fumarate <=> (S)-Malate. Reaction R01082 (fumB, fumC), as in step 9 of module M00009.
(8) (S)-Malate <=> Oxaloacetate. Reaction R00342 (mdh), as in step 10 of module M00009. Alternatively: Reaction R00361 (LEN_2644), as in step 10 of module M00009.

Shikimate pathway, phosphoenolpyruvate + erythrose-4P => chorismate (module M00022, complete in this genome):
(1) Phosphoenolpyruvate + D-Erythrose 4-phosphate <=> 2-Dehydro-3-deoxy-D-arabino-heptonate 7-phosphate. Phosphoenolpyruvate + D-Erythrose 4-phosphate + H2O <=> 2-Dehydro-3-deoxy-D-arabino-heptonate 7-phosphate + Orthophosphate (R01826, EC 2.5.1.54). Catalysed by 3-deoxy-7-phosphoheptulonate synthase: aroG (LEN_1380).
(2) 2-Dehydro-3-deoxy-D-arabino-heptonate 7-phosphate <=> 3-Dehydroquinate. 2-Dehydro-3-deoxy-D-arabino-heptonate 7-phosphate <=> 3-Dehydroquinate + Orthophosphate (R03083, EC 4.2.3.4). Catalysed by 3-dehydroquinate synthase: aroB (LEN_3762).
(3) 3-Dehydroquinate <=> 3-Dehydroshikimate. 3-Dehydroquinate <=> 3-Dehydroshikimate + H2O (R03084, EC 4.2.1.10). Catalysed by 3-dehydroquinate dehydratase II: LEN_1656, LEN_3082, aroQ (LEN_4178).
(4) 3-Dehydroshikimate <=> Shikimate. Shikimate + NADP+ <=> 3-Dehydroshikimate + NADPH + H+ (R02413, EC 1.1.1.25). Catalysed by shikimate dehydrogenase: aroE (LEN_0445).
(5) Shikimate <=> Shikimate 3-phosphate. ATP + Shikimate <=> ADP + Shikimate 3-phosphate (R02412, EC 2.7.1.71). Catalysed by shikimate kinase: aroK (LEN_3761).
(6) Shikimate 3-phosphate <=> 5-O-(1-Carboxyvinyl)-3-phosphoshikimate. Phosphoenolpyruvate + Shikimate 3-phosphate <=> Orthophosphate + 5-O-(1-Carboxyvinyl)-3-phosphoshikimate (R03460, EC 2.5.1.19). Catalysed by 3-phosphoshikimate 1-carboxyvinyltransferase: aroA (LEN_2049).
(7) 5-O-(1-Carboxyvinyl)-3-phosphoshikimate <=> Chorismate. 5-O-(1-Carboxyvinyl)-3-phosphoshikimate <=> Chorismate + Orthophosphate (R01714, EC 4.2.3.5). Catalysed by chorismate synthase: aroC (LEN_2897).

UDP-MurNAc biosynthesis, Fru-6P => UDP-MurNAc (module M00995, complete in this genome):
(1) D-Fructose 6-phosphate <=> D-Glucosamine 6-phosphate. L-Glutamine + D-Fructose 6-phosphate <=> L-Glutamate + D-Glucosamine 6-phosphate (R00768, EC 2.6.1.16). Catalysed by glutamine---fructose-6-phosphate transaminase (isomerizing): LEN_0125, glmS (LEN_2796), LEN_4243.
(2) D-Glucosamine 6-phosphate <=> alpha-D-Glucosamine 1-phosphate. alpha-D-Glucosamine 1-phosphate <=> D-Glucosamine 6-phosphate (R02060, EC 5.4.2.10). Catalysed by phosphoglucosamine mutase: glmM (LEN_2888).
(3) alpha-D-Glucosamine 1-phosphate <=> N-Acetyl-alpha-D-glucosamine 1-phosphate. Acetyl-CoA + alpha-D-Glucosamine 1-phosphate <=> CoA + N-Acetyl-alpha-D-glucosamine 1-phosphate (R05332, EC 2.3.1.157). Catalysed by bifunctional UDP-N-acetylglucosamine pyrophosphorylase / glucosamine-1-phosphate N-acetyltransferase: glmU (LEN_4253).
(4) N-Acetyl-alpha-D-glucosamine 1-phosphate <=> UDP-N-acetyl-alpha-D-glucosamine. UTP + N-Acetyl-alpha-D-glucosamine 1-phosphate <=> Diphosphate + UDP-N-acetyl-alpha-D-glucosamine (R00416, EC 2.7.7.23). Catalysed by bifunctional UDP-N-acetylglucosamine pyrophosphorylase / glucosamine-1-phosphate N-acetyltransferase: glmU.
(5) UDP-N-acetyl-alpha-D-glucosamine <=> UDP-N-acetyl-3-(1-carboxyvinyl)-D-glucosamine. Phosphoenolpyruvate + UDP-N-acetyl-alpha-D-glucosamine <=> UDP-N-acetyl-3-(1-carboxyvinyl)-D-glucosamine + Orthophosphate (R00660, EC 2.5.1.7). Catalysed by UDP-N-acetylglucosamine 1-carboxyvinyltransferase: murA (LEN_3718).
(6) UDP-N-acetyl-3-(1-carboxyvinyl)-D-glucosamine <=> UDP-N-acetylmuramate. UDP-N-acetylmuramate + NAD+ <=> UDP-N-acetyl-3-(1-carboxyvinyl)-D-glucosamine + NADH + H+ (R03191, EC 1.3.1.98). Catalysed by UDP-N-acetylmuramate dehydrogenase: murB (LEN_3218). Alternatively: UDP-N-acetylmuramate + NADP+ <=> UDP-N-acetyl-3-(1-carboxyvinyl)-D-glucosamine + NADPH + H+ (R03192, EC 1.3.1.98). Catalysed by UDP-N-acetylmuramate dehydrogenase: murB.

Tryptophan biosynthesis, chorismate => tryptophan (module M00023, complete in this genome):
(1) Chorismate <=> Anthranilate. Chorismate + Ammonia <=> Anthranilate + Pyruvate + H2O (R00985, EC 4.1.3.27). Catalysed by anthranilate synthase component I: trpE (LEN_0927); anthranilate synthase component II: pabA (LEN_0932). Alternatively: Chorismate + L-Glutamine <=> Anthranilate + Pyruvate + L-Glutamate (R00986, EC 4.1.3.27). Catalysed by anthranilate synthase component I: trpE; anthranilate synthase component II: pabA.
(2) Anthranilate <=> N-(5-Phospho-D-ribosyl)anthranilate. N-(5-Phospho-D-ribosyl)anthranilate + Diphosphate <=> Anthranilate + 5-Phospho-alpha-D-ribose 1-diphosphate (R01073, EC 2.4.2.18). Catalysed by anthranilate phosphoribosyltransferase: trpD (LEN_0933).
(3) N-(5-Phospho-D-ribosyl)anthranilate <=> 1-(2-Carboxyphenylamino)-1-deoxy-D-ribulose 5-phosphate (R03509, EC 5.3.1.24). Catalysed by phosphoribosylanthranilate isomerase: LEN_2892.
(4) 1-(2-Carboxyphenylamino)-1-deoxy-D-ribulose 5-phosphate <=> Indoleglycerol phosphate. 1-(2-Carboxyphenylamino)-1-deoxy-D-ribulose 5-phosphate <=> Indoleglycerol phosphate + CO2 + H2O (R03508, EC 4.1.1.48). Catalysed by indole-3-glycerol phosphate synthase: trpC (LEN_0935).
(5) Indoleglycerol phosphate <=> L-Tryptophan. L-Serine + Indoleglycerol phosphate <=> L-Tryptophan + D-Glyceraldehyde 3-phosphate + H2O (R02722, EC 4.2.1.20). Catalysed by tryptophan synthase alpha chain: trpA (LEN_2890); tryptophan synthase beta chain: trpB (LEN_2891).

Glyoxylate cycle (module M00012, complete in this genome):
(1) Acetyl-CoA + Oxaloacetate <=> Citrate. Reaction R00351 (LEN_4013, LEN_3644), as in step 1 of module M00009.
(2) Citrate <=> cis-Aconitate. Reaction R01325 (LEN_2746, acnA), as in step 2 of module M00009.
(3) cis-Aconitate <=> Isocitrate. Reaction R01900 (LEN_2746, acnA), as in step 2 of module M00009.
(4) Isocitrate <=> Glyoxylate. Isocitrate <=> Succinate + Glyoxylate (R00479, EC 4.1.3.1). Catalysed by isocitrate/methylisocitrate lyase: aceA.
(5) Acetyl-CoA + Glyoxylate <=> (S)-Malate. (S)-Malate + CoA <=> Acetyl-CoA + H2O + Glyoxylate (R00472, EC 2.3.3.9). Catalysed by malate synthase: aceB (LEN_4721).
(6) (S)-Malate <=> Oxaloacetate. Reaction R00342 (mdh), as in step 10 of module M00009.

Pyrimidine deoxyribonucleotide biosynthesis, UDP => dTTP (module M00938, complete in this genome):
(1) UDP <=> dUDP. Reaction R02018 (LEN_0772, nrdL, LEN_4305, nrdM), as in step 7 of module M00053.
(2) dUDP <=> dUTP. Reaction R02331 (ndkA), as in step 8 of module M00053.
(3) dUTP <=> dUMP. dUTP + H2O <=> dUMP + Diphosphate (R02100, EC 3.6.1.23). Catalysed by dUTP diphosphatase: dut (LEN_4689).
(4) dUMP <=> dTMP. dUMP + 5,10-Methylenetetrahydrofolate <=> Dihydrofolate + dTMP (R02101, EC 2.1.1.45). Catalysed by thymidylate synthase: LEN_1237.
(5) dTMP <=> dTDP. ATP + dTMP <=> ADP + dTDP (R02094, EC 2.7.4.9). Catalysed by dTMP kinase: tmk (LEN_3268).
(6) dTDP <=> dTTP. ATP + dTDP <=> ADP + dTTP (R02093, EC 2.7.4.6). Catalysed by nucleoside-diphosphate kinase: ndkA.

Guanine ribonucleotide biosynthesis, IMP => GDP,GTP (module M00050, complete in this genome):
(1) IMP <=> Xanthosine 5'-phosphate. IMP + NAD+ + H2O <=> Xanthosine 5'-phosphate + NADH + H+ (R01130, EC 1.1.1.205). Catalysed by IMP dehydrogenase: guaB (LEN_2137).
(2) Xanthosine 5'-phosphate <=> GMP. ATP + Xanthosine 5'-phosphate + Ammonia <=> AMP + Diphosphate + GMP (R01230, EC 6.3.5.2). Catalysed by GMP synthase (glutamine-hydrolysing): LEN_0348, LEN_1920, guaA (LEN_2138). Alternatively: ATP + Xanthosine 5'-phosphate + L-Glutamine + H2O <=> AMP + Diphosphate + GMP + L-Glutamate (R01231, EC 6.3.5.2). Catalysed by GMP synthase (glutamine-hydrolysing): LEN_0348, LEN_1920, guaA.
(3) GMP <=> GDP. ATP + GMP <=> ADP + GDP (R00332, EC 2.7.4.8). Catalysed by guanylate kinase: gmk (LEN_4050).
(4) GDP <=> GTP. ATP + GDP <=> ADP + GTP (R00330, EC 2.7.4.6). Catalysed by nucleoside-diphosphate kinase: ndkA.

Pyrimidine ribonucleotide biosynthesis, UMP => UDP/UTP,CDP/CTP (module M00052, complete in this genome):
(1) UMP <=> UDP. ATP + UMP <=> ADP + UDP (R00158, EC 2.7.4.22). Catalysed by uridylate kinase: pyrH (LEN_1744).
(2) UDP <=> UTP. ATP + UDP <=> ADP + UTP (R00156, EC 2.7.4.6). Catalysed by nucleoside-diphosphate kinase: ndkA.
(3) UTP <=> CTP. ATP + UTP + Ammonia <=> ADP + Orthophosphate + CTP (R00571, EC 6.3.4.2). Catalysed by CTP synthase: pyrG (LEN_3478). Alternatively: ATP + UTP + L-Glutamine + H2O <=> ADP + Orthophosphate + CTP + L-Glutamate (R00573, EC 6.3.4.2). Catalysed by CTP synthase: pyrG.
(4) CTP <=> CDP. ATP + CDP <=> ADP + CTP (R00570, EC 2.7.4.6). Catalysed by nucleoside-diphosphate kinase: ndkA.

Histidine degradation, histidine => N-formiminoglutamate => glutamate (module M00045, complete in this genome):
(1) L-Histidine <=> Urocanate. L-Histidine <=> Urocanate + Ammonia (R01168, EC 4.3.1.3). Catalysed by histidine ammonia-lyase: hutH (LEN_3096).
(2) Urocanate <=> 4-Imidazolone-5-propanoate. 4-Imidazolone-5-propanoate <=> Urocanate + H2O (R02914, EC 4.2.1.49). Catalysed by urocanate hydratase: hutU (LEN_3580).
(3) 4-Imidazolone-5-propanoate <=> N-Formimino-L-glutamate. 4-Imidazolone-5-propanoate + H2O <=> N-Formimino-L-glutamate (R02288, EC 3.5.2.7). Catalysed by imidazolonepropionase: hutI (LEN_3588).
(4) N-Formimino-L-glutamate <=> N-Formyl-L-glutamate. N-Formimino-L-glutamate + H2O <=> N-Formyl-L-glutamate + Ammonia (R02286, EC 3.5.3.13). Catalysed by formimidoylglutamate deiminase: LEN_3587.
(5) N-Formyl-L-glutamate <=> L-Glutamate. N-Formyl-L-glutamate + H2O <=> Formate + L-Glutamate (R00525, EC 3.5.1.68). Catalysed by N-formylglutamate deformylase: LEN_3491.

Coenzyme A biosynthesis, pantothenate => CoA (module M00120, complete in this genome):
(1) Pantothenate <=> D-4'-Phosphopantothenate. ATP + Pantothenate <=> ADP + D-4'-Phosphopantothenate (R03018, EC 2.7.1.33). Catalysed by type III pantothenate kinase: LEN_0883.
(2) D-4'-Phosphopantothenate <=> (R)-4'-Phosphopantothenoyl-L-cysteine. CTP + D-4'-Phosphopantothenate + L-Cysteine <=> CMP + Diphosphate + (R)-4'-Phosphopantothenoyl-L-cysteine (R04231, EC 6.3.2.5). Catalysed by phosphopantothenoylcysteine decarboxylase / phosphopantothenate---cysteine ligase: LEN_4690.
(3) (R)-4'-Phosphopantothenoyl-L-cysteine <=> Pantetheine 4'-phosphate. (R)-4'-Phosphopantothenoyl-L-cysteine <=> Pantetheine 4'-phosphate + CO2 (R03269, EC 4.1.1.36). Catalysed by phosphopantothenoylcysteine decarboxylase / phosphopantothenate---cysteine ligase: LEN_4690.
(4) Pantetheine 4'-phosphate <=> Dephospho-CoA. ATP + Pantetheine 4'-phosphate <=> Diphosphate + Dephospho-CoA (R03035, EC 2.7.7.3). Catalysed by pantetheine-phosphate adenylyltransferase: coaD (LEN_1605).
(5) Dephospho-CoA <=> CoA. ATP + Dephospho-CoA <=> ADP + CoA (R00130, EC 2.7.1.24). Catalysed by dephospho-CoA kinase: coaE (LEN_1074).

Biotin biosynthesis, pimeloyl-ACP/CoA => biotin (module M00123, complete in this genome):
(1) Pimeloyl-[acyl-carrier protein] <=> 8-Amino-7-oxononanoate. Pimeloyl-[acyl-carrier protein] + L-Alanine <=> 8-Amino-7-oxononanoate + Acyl-carrier protein + CO2 (R10124, EC 2.3.1.47). Catalysed by 8-amino-7-oxononanoate synthase: LEN_0284.
(2) New starting compound: Pimeloyl-CoA <=> 8-Amino-7-oxononanoate. Pimeloyl-CoA + L-Alanine <=> 8-Amino-7-oxononanoate + CoA + CO2 (R03210, EC 2.3.1.47). Catalysed by 8-amino-7-oxononanoate synthase: LEN_0284.
(3) 8-Amino-7-oxononanoate <=> 7,8-Diaminononanoate. S-Adenosyl-L-methionine + 8-Amino-7-oxononanoate <=> S-Adenosyl-4-methylthio-2-oxobutanoate + 7,8-Diaminononanoate (R03231, EC 2.6.1.62). Catalysed by adenosylmethionine---8-amino-7-oxononanoate aminotransferase: bioA (LEN_1212).
(4) 7,8-Diaminononanoate <=> Dethiobiotin. ATP + 7,8-Diaminononanoate + CO2 <=> ADP + Orthophosphate + Dethiobiotin (R03182, EC 6.3.3.3). Catalysed by dethiobiotin synthetase: bioD (LEN_4228).
(5) Dethiobiotin <=> Biotin. Dethiobiotin + Sulfur donor + 2 S-Adenosyl-L-methionine + 2 e- + 2 H+ <=> Biotin + 2 L-Methionine + 2 5'-Deoxyadenosine (R01078, EC 2.8.1.6). Catalysed by biotin synthase: bioB (LEN_0283).

Molybdenum cofactor biosynthesis, GTP => molybdenum cofactor (module M00880, complete in this genome):
(1) GTP <=> (8S)-3',8-Cyclo-7,8-dihydroguanosine 5'-triphosphate. GTP + S-Adenosyl-L-methionine + Reduced acceptor <=> (8S)-3',8-Cyclo-7,8-dihydroguanosine 5'-triphosphate + 5'-Deoxyadenosine + L-Methionine + Acceptor (R09394, EC 4.1.99.22). Catalysed by GTP 3',8-cyclase: LEN_3298.
(2) (8S)-3',8-Cyclo-7,8-dihydroguanosine 5'-triphosphate <=> Precursor Z. (8S)-3',8-Cyclo-7,8-dihydroguanosine 5'-triphosphate + H2O <=> Precursor Z + Diphosphate (R11372, EC 4.6.1.17). Catalysed by cyclic pyranopterin monophosphate synthase: moaC (LEN_3297).
(3) Precursor Z <=> Molybdopterin. Precursor Z + 2 Thiocarboxy-[sulfur-carrier protein] <=> Molybdopterin + 2 Sulfur-carrier protein (R09395, EC 2.8.1.12). Catalysed by molybdopterin synthase catalytic subunit: moaE (LEN_3295).
(4) Molybdopterin <=> Adenylated molybdopterin. ATP + Molybdopterin <=> Diphosphate + Adenylated molybdopterin (R09726, EC 2.7.7.75). Catalysed by molybdopterin adenylyltransferase: moaB (LEN_1325).
(5) Adenylated molybdopterin <=> Molybdoenzyme molybdenum cofactor. Adenylated molybdopterin + Molybdate <=> Molybdoenzyme molybdenum cofactor + AMP + H2O (R09735, EC 2.10.1.1). Catalysed by molybdopterin molybdotransferase: LEN_2128.

Adenine ribonucleotide biosynthesis, IMP => ADP,ATP (module M00049, complete in this genome):
(1) IMP <=> N6-(1,2-Dicarboxyethyl)-AMP. GTP + IMP + L-Aspartate <=> GDP + Orthophosphate + N6-(1,2-Dicarboxyethyl)-AMP (R01135, EC 6.3.4.4). Catalysed by adenylosuccinate synthase: purA (LEN_3443).
(2) N6-(1,2-Dicarboxyethyl)-AMP <=> AMP. N6-(1,2-Dicarboxyethyl)-AMP <=> Fumarate + AMP (R01083, EC 4.3.2.2). Catalysed by adenylosuccinate lyase: LEN_2309.
(3) AMP <=> ADP. ATP + AMP <=> 2 ADP (R00127, EC 2.7.4.3). Catalysed by adenylate kinase: adk (LEN_4095).
(4) ADP <=> ATP. ATP + NDP <=> ADP + Nucleoside triphosphate (R00331, EC 2.7.4.6). Catalysed by nucleoside-diphosphate kinase: ndkA.

CMP-KDO biosynthesis, ribulose-5P => CMP-KDO (module M00063, complete in this genome):
(1) D-Ribulose 5-phosphate <=> D-Arabinose 5-phosphate. D-Arabinose 5-phosphate <=> D-Ribulose 5-phosphate (R01530, EC 5.3.1.13). Catalysed by arabinose-5-phosphate isomerase: LEN_3720.
(2) D-Arabinose 5-phosphate <=> 3-Deoxy-D-manno-octulosonate 8-phosphate. 3-Deoxy-D-manno-octulosonate 8-phosphate + Orthophosphate <=> Phosphoenolpyruvate + D-Arabinose 5-phosphate + H2O (R03254, EC 2.5.1.55). Catalysed by 2-dehydro-3-deoxyphosphooctonate aldolase (KDO 8-P synthase): LEN_3476.
(3) 3-Deoxy-D-manno-octulosonate 8-phosphate <=> 3-Deoxy-D-manno-octulosonate. 3-Deoxy-D-manno-octulosonate 8-phosphate + H2O <=> 3-Deoxy-D-manno-octulosonate + Orthophosphate (R03350, EC 3.1.3.45). Catalysed by 3-deoxy-D-manno-octulosonate 8-phosphate phosphatase (KDO 8-P phosphatase): kdsC (LEN_3721).
(4) 3-Deoxy-D-manno-octulosonate <=> CMP-3-deoxy-D-manno-octulosonate. CTP + 3-Deoxy-D-manno-octulosonate <=> Diphosphate + CMP-3-deoxy-D-manno-octulosonate (R03351, EC 2.7.7.38). Catalysed by 3-deoxy-manno-octulosonate cytidylyltransferase (CMP-KDO synthetase): LEN_2004.

Entner-Doudoroff pathway, glucose-6P => glyceraldehyde-3P + pyruvate (module M00008, complete in this genome):
(1) beta-D-Glucose 6-phosphate <=> D-Glucono-1,5-lactone 6-phosphate. Reaction R02736 (zwf, LEN_2257), as in step 1 of module M00004.
(2) D-Glucono-1,5-lactone 6-phosphate <=> 6-Phospho-D-gluconate. Reaction R02035 (pgl, LEN_2255, LEN_0552), as in step 2 of module M00004.
(3) 6-Phospho-D-gluconate <=> 2-Dehydro-3-deoxy-6-phospho-D-gluconate. 6-Phospho-D-gluconate <=> 2-Dehydro-3-deoxy-6-phospho-D-gluconate + H2O (R02036, EC 4.2.1.12). Catalysed by phosphogluconate dehydratase: LEN_0129.
(4) 2-Dehydro-3-deoxy-6-phospho-D-gluconate <=> D-Glyceraldehyde 3-phosphate + Pyruvate (R05605, EC 4.1.2.14). Catalysed by 2-dehydro-3-deoxyphosphogluconate aldolase / (4S)-4-hydroxy-2-oxoglutarate aldolase: kdgA (LEN_0131).

Assimilatory sulfate reduction, sulfate => H2S (module M00176, complete in this genome):
(1) Sulfate <=> Adenylyl sulfate. ATP + Sulfate <=> Diphosphate + Adenylyl sulfate (R00529, EC 2.7.7.4). Catalysed by bifunctional enzyme CysN/CysC: cysN (LEN_3688); sulfate adenylyltransferase subunit 2: cysD (LEN_3689).
(2) Adenylyl sulfate <=> 3'-Phosphoadenylyl sulfate. ATP + Adenylyl sulfate <=> ADP + 3'-Phosphoadenylyl sulfate (R00509, EC 2.7.1.25). Catalysed by bifunctional enzyme CysN/CysC: cysN.
(3) 3'-Phosphoadenylyl sulfate <=> Sulfite. Thioredoxin + 3'-Phosphoadenylyl sulfate <=> Thioredoxin disulfide + Sulfite + Adenosine 3',5'-bisphosphate (R02021, EC 1.8.4.8). Catalysed by phosphoadenosine phosphosulfate reductase: cysH (LEN_3692).
(4) Sulfite <=> Hydrogen sulfide. Hydrogen sulfide + 3 NADP+ + 3 H2O <=> Sulfite + 3 NADPH + 3 H+ (R00858, EC 1.8.1.2). Catalysed by sulfite reductase (NADPH) flavoprotein alpha-component: LEN_3683, LEN_3690; sulfite reductase (NADPH) hemoprotein beta-component: LEN_3691.

Glycine cleavage system (module M00621, complete in this genome):
(1) Glycine + Lipoylprotein <=> [Protein]-S8-aminomethyldihydrolipoyllysine + CO2 (R03425, EC 1.4.4.2). Catalysed by glycine cleavage system P protein (glycine dehydrogenase): gcvP (LEN_3410).
(2) [Protein]-S8-aminomethyldihydrolipoyllysine + Tetrahydrofolate <=> Dihydrolipoylprotein + 5,10-Methylenetetrahydrofolate + Ammonia (R04125, EC 2.1.2.10). Catalysed by glycine cleavage system T protein (aminomethyltransferase): gcvT (LEN_3842).
(3) Dihydrolipoylprotein <=> Lipoylprotein. Dihydrolipoylprotein + NAD+ <=> Lipoylprotein + NADH + H+ (R03815, EC 1.8.1.4). Catalysed by dihydrolipoyl dehydrogenase: LEN_2300, lpdA.
(4) From the substrate of step 2: Glycine + Tetrahydrofolate <=> Ammonia + 5,10-Methylenetetrahydrofolate. Glycine + Tetrahydrofolate + NAD+ <=> 5,10-Methylenetetrahydrofolate + Ammonia + CO2 + NADH + H+ (R01221, EC 1.4.1.27). Catalysed by glycine cleavage system P protein (glycine dehydrogenase): gcvP; dihydrolipoyl dehydrogenase: LEN_2300, lpdA; glycine cleavage system T protein (aminomethyltransferase): gcvT; glycine cleavage system H protein: gcvH (LEN_3840).

Leucine biosynthesis, 2-oxoisovalerate => 2-oxoisocaproate (module M00432, complete in this genome):
(1) 3-Methyl-2-oxobutanoic acid + Acetyl-CoA <=> alpha-Isopropylmalate. alpha-Isopropylmalate + CoA <=> Acetyl-CoA + 3-Methyl-2-oxobutanoic acid + H2O (R01213, EC 2.3.3.13). Catalysed by 2-isopropylmalate synthase: leuA (LEN_4128).
(2) alpha-Isopropylmalate => (2R,3S)-3-Isopropylmalate. alpha-Isopropylmalate <=> 2-Isopropylmaleate + H2O (R03968, EC 4.2.1.33). Catalysed by 3-isopropylmalate/(R)-2-methylmalate dehydratase large subunit: leuC (LEN_4129); 3-isopropylmalate/(R)-2-methylmalate dehydratase small subunit: leuD (LEN_4130). Then: (2R,3S)-3-Isopropylmalate <=> 2-Isopropylmaleate + H2O (R04001, EC 4.2.1.33). Catalysed by 3-isopropylmalate/(R)-2-methylmalate dehydratase large subunit: leuC; 3-isopropylmalate/(R)-2-methylmalate dehydratase small subunit: leuD.
(3) (2R,3S)-3-Isopropylmalate <=> 4-Methyl-2-oxopentanoate. (2R,3S)-3-Isopropylmalate + NAD+ <=> (2S)-2-Isopropyl-3-oxosuccinate + NADH + H+ (R04426, EC 1.1.1.85). Catalysed by 3-isopropylmalate dehydrogenase: LEN_4131. Then: 4-Methyl-2-oxopentanoate + CO2 <=> (2S)-2-Isopropyl-3-oxosuccinate (R01652). Non-enzymatic.

Fatty acid biosynthesis, initiation (module M00082, complete in this genome):
(1) Acetyl-CoA <=> Malonyl-CoA. ATP + Acetyl-CoA + HCO3- <=> ADP + Orthophosphate + Malonyl-CoA (R00742, EC 6.4.1.2). Catalysed by acetyl-CoA carboxylase, biotin carboxylase subunit: accC (LEN_4180); acetyl-CoA carboxylase carboxyl transferase subunit alpha: accA (LEN_1726); acetyl-CoA carboxylase carboxyl transferase subunit beta: accD (LEN_2889); acetyl-CoA carboxylase biotin carboxyl carrier protein: LEN_4179.
(2) Malonyl-CoA <=> Malonyl-[acyl-carrier protein]. Malonyl-CoA + Acyl-carrier protein <=> CoA + Malonyl-[acyl-carrier protein] (R01626, EC 2.3.1.39). Catalysed by [acyl-carrier-protein] S-malonyltransferase: LEN_2511, fabD (LEN_3274).
(3) From the substrate of step 1: Acetyl-CoA <=> Acetyl-[acyl-carrier protein]. Reaction R01624. No gene is listed for this step.
(4) Acetyl-[acyl-carrier protein] + Malonyl-[acyl-carrier protein] <=> Acetoacetyl-[acp]. Reaction R04355 (LEN_0472, LEN_3271), as in step 1 of module M00083.
  Alternative to steps 3-4: Acetyl-CoA + Malonyl-[acyl-carrier protein] <=> Acetoacetyl-[acp]. Acetyl-CoA + Malonyl-[acyl-carrier protein] <=> Acetoacetyl-[acp] + CoA + CO2 (R10707, EC 2.3.1.180). Catalysed by 3-oxoacyl-[acyl-carrier-protein] synthase III: LEN_1512, fabH (LEN_3276).

dTDP-L-Rha biosynthesis, Glc-1P => dTDP-L-Rha (module M00793, complete in this genome):
(1) D-Glucose 1-phosphate <=> dTDP-glucose. dTTP + D-Glucose 1-phosphate <=> Diphosphate + dTDP-glucose (R02328, EC 2.7.7.24). Catalysed by glucose-1-phosphate thymidylyltransferase: LEN_1485.
(2) dTDP-glucose <=> dTDP-4-oxo-6-deoxy-D-glucose. dTDP-glucose <=> dTDP-4-oxo-6-deoxy-D-glucose + H2O (R06513, EC 4.2.1.46). Catalysed by dTDP-glucose 4,6-dehydratase: LEN_1484.
(3) dTDP-4-oxo-6-deoxy-D-glucose <=> dTDP-4-dehydro-beta-L-rhamnose (R06514, EC 5.1.3.13). Catalysed by dTDP-4-dehydrorhamnose 3,5-epimerase: LEN_1486.
(4) dTDP-4-dehydro-beta-L-rhamnose <=> dTDP-L-rhamnose. dTDP-L-rhamnose + NADP+ <=> dTDP-4-dehydro-beta-L-rhamnose + NADPH + H+ (R02777, EC 1.1.1.133). Catalysed by dTDP-4-dehydrorhamnose reductase: LEN_1487.

Lipoic acid biosynthesis, plants and bacteria, octanoyl-ACP => dihydrolipoyl-E2/H (module M00881, complete in this genome):
(1) Octanoyl-[acp] <=> [Lipoyl-carrier protein E2]-N6-octanoyl-L-lysine. Octanoyl-[acp] + Lipoyl-carrier protein E2 <=> [Lipoyl-carrier protein E2]-N6-octanoyl-L-lysine + Acyl-carrier protein (R12427, EC 2.3.1.181). Catalysed by lipoyl(octanoyl) transferase: lipB (LEN_0746).
(2) [Lipoyl-carrier protein E2]-N6-octanoyl-L-lysine <=> Enzyme N6-(dihydrolipoyl)lysine. [Lipoyl-carrier protein E2]-N6-octanoyl-L-lysine + [Fe-S] cluster scaffold protein carrying a [4Fe-4S]2+ cluster + 2 S-Adenosyl-L-methionine + 2 Reduced [2Fe-2S] ferredoxin + 8 H+ <=> Enzyme N6-(dihydrolipoyl)lysine + [Fe-S] cluster scaffold protein + 2 Hydrogen sulfide + 4 Fe2+ + 2 L-Methionine + 2 5'-Deoxyadenosine + 2 Oxidized [2Fe-2S] ferredoxin (R12423, EC 2.8.1.8). Catalysed by lipoyl synthase: lipA (LEN_0747).
(3) From the substrate of step 1: Octanoyl-[acp] <=> [Glycine cleavage system H]-N6-octanoyl-L-lysine. Octanoyl-[acp] + Glycine cleavage system H <=> [Glycine cleavage system H]-N6-octanoyl-L-lysine + Acyl-carrier protein (R12428, EC 2.3.1.181). Catalysed by lipoyl(octanoyl) transferase: lipB.
(4) [Glycine cleavage system H]-N6-octanoyl-L-lysine <=> Dihydrolipoylprotein. [Glycine cleavage system H]-N6-octanoyl-L-lysine + [Fe-S] cluster scaffold protein carrying a [4Fe-4S]2+ cluster + 2 S-Adenosyl-L-methionine + 2 Reduced [2Fe-2S] ferredoxin + 8 H+ <=> Dihydrolipoylprotein + [Fe-S] cluster scaffold protein + 2 Hydrogen sulfide + 4 Fe2+ + 2 L-Methionine + 2 5'-Deoxyadenosine + 2 Oxidized [2Fe-2S] ferredoxin (R12424, EC 2.8.1.8). Catalysed by lipoyl synthase: lipA.

Hydroxyproline degradation, trans-4-hydroxy-L-proline => 2-oxoglutarate (module M00948, complete in this genome):
(1) Hydroxyproline <=> cis-4-Hydroxy-D-proline (R03296, EC 5.1.1.8). Catalysed by 4-hydroxyproline epimerase: LEN_0609.
(2) cis-4-Hydroxy-D-proline <=> 1-Pyrroline-4-hydroxy-2-carboxylate. cis-4-Hydroxy-D-proline + Acceptor <=> 1-Pyrroline-4-hydroxy-2-carboxylate + Reduced acceptor (R11428, EC 1.5.99.-). Catalysed by D-hydroxyproline dehydrogenase subunit beta: LEN_0610; D-hydroxyproline dehydrogenase subunit alpha: LEN_0612; D-hydroxyproline dehydrogenase subunit gamma: LEN_0611.
(3) 1-Pyrroline-4-hydroxy-2-carboxylate <=> 2,5-Dioxopentanoate. 1-Pyrroline-4-hydroxy-2-carboxylate + H2O <=> 2,5-Dioxopentanoate + Ammonia (R02280, EC 3.5.4.22). Catalysed by 1-pyrroline-4-hydroxy-2-carboxylate deaminase: LEN_0613.
(4) 2,5-Dioxopentanoate <=> 2-Oxoglutarate. 2,5-Dioxopentanoate + NADP+ + H2O <=> 2-Oxoglutarate + NADPH + H+ (R00264, EC 1.2.1.26). Catalysed by 2,5-dioxopentanoate dehydrogenase: LEN_0614.

UDP-MurNAc biosynthesis, anhMurNAc => UDP-MurNAc (module M00996, complete in this genome):
(1) 1,6-Anhydro-N-acetyl-beta-muramate <=> N-Acetylmuramic acid 6-phosphate. ATP + 1,6-Anhydro-N-acetyl-beta-muramate + H2O <=> ADP + N-Acetylmuramic acid 6-phosphate (R12755, EC 2.7.1.170). Catalysed by anhydro-N-acetylmuramic acid kinase: LEN_4681.
(2) N-Acetylmuramic acid 6-phosphate <=> N-Acetylmuramate. N-Acetylmuramic acid 6-phosphate + H2O <=> N-Acetylmuramate + Orthophosphate (R11785, EC 3.1.3.105). Catalysed by N-acetyl-D-muramate 6-phosphate phosphatase: LEN_3163.
